# Valine, leucine and isoleucine biosynthesis - Clostridium beijerinckii NCIMB 14988
KEGG pathway cbei00290
Organism: Clostridium beijerinckii NCIMB 14988 (Prokaryotes > Bacteria > Clostridia > Clostridium)
Derived from the reference map by orthology, which does not show that the pathway is active here.
Class: Metabolism > Amino acid metabolism

## Valine/isoleucine biosynthesis, pyruvate => valine / 2-oxobutanoate => isoleucine (module M00019, complete in this genome)
1. Pyruvate => (S)-2-Acetolactate. (S)-2-Acetolactate + CO2 <=> 2 Pyruvate (R00226, EC 2.2.1.6). Catalysed by acetolactate synthase I/II/III large subunit: LF65_00256, LF65_01654, LF65_02587, LF65_02750, LF65_02843; acetolactate synthase I/III small subunit: LF65_00251, LF65_02842.
2. (S)-2-Acetolactate <=> 3-Hydroxy-3-methyl-2-oxobutanoic acid (R05071, EC 1.1.1.86). Catalysed by ketol-acid reductoisomerase: LF65_00257.
3. 3-Hydroxy-3-methyl-2-oxobutanoic acid <=> (R)-2,3-Dihydroxy-3-methylbutanoate. (R)-2,3-Dihydroxy-3-methylbutanoate + NADP+ <=> 3-Hydroxy-3-methyl-2-oxobutanoic acid + NADPH + H+ (R04440, EC 1.1.1.86). Catalysed by ketol-acid reductoisomerase: LF65_00257.
  Alternative to steps 2-3: (S)-2-Acetolactate => (R)-2,3-Dihydroxy-3-methylbutanoate. (R)-2,3-Dihydroxy-3-methylbutanoate + NADP+ <=> (S)-2-Acetolactate + NADPH + H+ (R04439, EC 1.1.1.86). Catalysed by ketol-acid reductoisomerase: LF65_00257.
4. (R)-2,3-Dihydroxy-3-methylbutanoate => 3-Methyl-2-oxobutanoic acid. (R)-2,3-Dihydroxy-3-methylbutanoate <=> 3-Methyl-2-oxobutanoic acid + H2O (R04441, EC 4.2.1.9). Catalysed by dihydroxy-acid dehydratase: LF65_01722, LF65_04606.
5. 3-Methyl-2-oxobutanoic acid => L-Valine. L-Valine + 2-Oxoglutarate <=> 3-Methyl-2-oxobutanoic acid + L-Glutamate (R01214, EC 2.6.1.42). Catalysed by branched-chain amino acid aminotransferase: LF65_01096, LF65_04837.
6. New starting compound: 2-Oxobutanoate => (S)-2-Aceto-2-hydroxybutanoate. Pyruvate + 2-Oxobutanoate <=> (S)-2-Aceto-2-hydroxybutanoate + CO2 (R08648, EC 2.2.1.6). Catalysed by acetolactate synthase I/II/III large subunit: LF65_00256, LF65_01654, LF65_02587, LF65_02750, LF65_02843; acetolactate synthase I/III small subunit: LF65_00251, LF65_02842.
7. (S)-2-Aceto-2-hydroxybutanoate <=> (R)-3-Hydroxy-3-methyl-2-oxopentanoate (R05069, EC 1.1.1.86). Catalysed by ketol-acid reductoisomerase: LF65_00257.
8. (R)-3-Hydroxy-3-methyl-2-oxopentanoate <=> (R)-2,3-Dihydroxy-3-methylpentanoate. (R)-2,3-Dihydroxy-3-methylpentanoate + NADP+ <=> (R)-3-Hydroxy-3-methyl-2-oxopentanoate + NADPH + H+ (R05068, EC 1.1.1.86). Catalysed by ketol-acid reductoisomerase: LF65_00257.
9. (R)-2,3-Dihydroxy-3-methylpentanoate => (S)-3-Methyl-2-oxopentanoic acid. (R)-2,3-Dihydroxy-3-methylpentanoate <=> (S)-3-Methyl-2-oxopentanoic acid + H2O (R05070, EC 4.2.1.9). Catalysed by dihydroxy-acid dehydratase: LF65_01722, LF65_04606.
10. (S)-3-Methyl-2-oxopentanoic acid => L-Isoleucine. L-Isoleucine + 2-Oxoglutarate <=> (S)-3-Methyl-2-oxopentanoic acid + L-Glutamate (R02199, EC 2.6.1.42). Catalysed by branched-chain amino acid aminotransferase: LF65_01096, LF65_04837.

## Leucine biosynthesis, 2-oxoisovalerate => 2-oxoisocaproate (module M00432, complete in this genome)
1. 3-Methyl-2-oxobutanoic acid + Acetyl-CoA => alpha-Isopropylmalate. alpha-Isopropylmalate + CoA <=> Acetyl-CoA + 3-Methyl-2-oxobutanoic acid + H2O (R01213, EC 2.3.3.13). Catalysed by 2-isopropylmalate synthase: LF65_00252, LF65_02459.
2. alpha-Isopropylmalate <=> (2R,3S)-3-Isopropylmalate. alpha-Isopropylmalate <=> 2-Isopropylmaleate + H2O (R03968, EC 4.2.1.33). Catalysed by 3-isopropylmalate/(R)-2-methylmalate dehydratase large subunit: LF65_00253; 3-isopropylmalate/(R)-2-methylmalate dehydratase small subunit: leuD (LF65_00254). Then: (2R,3S)-3-Isopropylmalate <=> 2-Isopropylmaleate + H2O (R04001, EC 4.2.1.33). Catalysed by 3-isopropylmalate/(R)-2-methylmalate dehydratase large subunit: LF65_00253; 3-isopropylmalate/(R)-2-methylmalate dehydratase small subunit: leuD.
3. (2R,3S)-3-Isopropylmalate => 4-Methyl-2-oxopentanoate. (2R,3S)-3-Isopropylmalate + NAD+ <=> (2S)-2-Isopropyl-3-oxosuccinate + NADH + H+ (R04426, EC 1.1.1.85). Catalysed by 3-isopropylmalate dehydrogenase: LF65_00255. Then: 4-Methyl-2-oxopentanoate + CO2 <=> (2S)-2-Isopropyl-3-oxosuccinate (R01652). Non-enzymatic.

## Isoleucine biosynthesis, pyruvate => 2-oxobutanoate (module M00535, partly present)
1. Pyruvate => (R)-2-Methylmalate. Reaction R07399. No gene is listed for this step.
2. (R)-2-Methylmalate => 2-Methylmaleate. (R)-2-Methylmalate <=> 2-Methylmaleate + H2O (R03896, EC 4.2.1.35). Catalysed by 3-isopropylmalate/(R)-2-methylmalate dehydratase large subunit: LF65_00253; 3-isopropylmalate/(R)-2-methylmalate dehydratase small subunit: leuD.
3. 2-Methylmaleate => D-erythro-3-Methylmalate. 2-Methylmaleate + H2O <=> D-erythro-3-Methylmalate (R03898, EC 4.2.1.35). Catalysed by 3-isopropylmalate/(R)-2-methylmalate dehydratase large subunit: LF65_00253; 3-isopropylmalate/(R)-2-methylmalate dehydratase small subunit: leuD.
4. D-erythro-3-Methylmalate => 2-Oxobutanoate. 2-Oxobutanoate + CO2 + NADH + H+ <=> D-erythro-3-Methylmalate + NAD+ (R00994, EC 1.1.1.85). Catalysed by 3-isopropylmalate dehydrogenase: LF65_00255.

## Further reactions
  L-Threonine => 2-Oxobutanoate. L-Threonine <=> 2-Oxobutanoate + Ammonia (R00996, EC 4.3.1.19). Catalysed by threonine dehydratase: LF65_01776, LF65_02600.
  L-Leucine <=> 4-Methyl-2-oxopentanoate. L-Leucine + 2-Oxoglutarate <=> 4-Methyl-2-oxopentanoate + L-Glutamate (R01090, EC 2.6.1.42). Catalysed by branched-chain amino acid aminotransferase: LF65_01096, LF65_04837.

## Modules complete in this genome
  Valine/isoleucine biosynthesis, pyruvate => valine / 2-oxobutanoate => isoleucine (M00019)
  Isoleucine biosynthesis, threonine => 2-oxobutanoate => isoleucine (M00570)
  Leucine biosynthesis, 2-oxoisovalerate => 2-oxoisocaproate (M00432)
